One subsystem of GCA_006742065.1 (dienerlab/2026_strain_course), a genome-scale metabolic model of an organism or community that the file does not name: 3 reactions and 2 genes.

1. NADPH:oxidized-thioredoxin oxidoreductase, EC 1.8.1.9
   H+ + NADPH + trdox => NADP + trdrd  (cytosol)
   Genes: AP019716_1_142 or AP019717_1_445

2. L-cysteine,glutathione:NADP+ oxidoreductase (disulfide-forming), EC 1.8.1.9
   NADPH + S-Glutathionyl-L-cysteine => GSH + NADP + L-Cysteine  (cytosol)
   Genes: AP019716_1_142 or AP019717_1_445

3. methaneselenol:NADP+ oxidoreductase, EC 1.8.1.9
   2 H+ + 2 NADPH + Methylselenic acid => 2 H2O + 2 NADP + Methaneselenol  (cytosol)
   Genes: AP019716_1_142 or AP019717_1_445

Genes: AP019716_1_142, AP019717_1_445

Subsystem: thioredoxin pathway